One subsystem of Path2Models BMID000000140372, a genome-scale metabolic model of Cryptococcus neoformans var. neoformans serotype D (strain JEC21 / ATCC MYA-565): 25 reactions and 43 genes.
The model assigns no subsystems; reactions are grouped by the KEGG pathway of their KEGG reaction, so a group may be only a fragment of its pathway. Arrows are two-way because the pipeline did not curate directions.

- ADP + phosphate + succinyl-CoA(5-) ⇌ CoA + succinate(2-) + ATP in the intracellular. Succinate:CoA ligase (ADP-forming) (EC 6.2.1.4, 6.2.1.5), encoded by CNA07260 or CNG02080.
- H(+) + succinate(2-) + FAD ⇌ H(+) + FADH2 + fumarate(2-) in the intracellular. Succinate:(acceptor) oxidoreductase (EC 1.3.5.1, 1.3.99.1), encoded by CNA03530 or CNB00800 or CNG03480 or CNI03270.
- H2O + fumarate(2-) ⇌ (S)-malate in the intracellular. (S)-malate hydro-lyase (fumarate-forming) (EC 4.2.1.2), encoded by CNC01700.
- H(+) + NADH(2-) + oxaloacetate ⇌ NAD(+) + (S)-malate in the intracellular. (S)-malate:NAD+ oxidoreductase (EC 1.1.1.299, 1.1.1.37, 1.1.1.38), encoded by CNG03100 or CNG03490.
- H(+) + NADH(2-) + acetoacetyl-CoA(4-) ⇌ (S)-3-hydroxybutanoyl-CoA(4-) + NAD(+) in the intracellular. (S)-3-Hydroxybutanoyl-CoA:NAD+ oxidoreductase (EC 1.1.1.157, 1.1.1.211, 1.1.1.35), encoded by CNC03600 or CNH00460 or CNI02410 or CNG04300.
- H2O + crotonoyl-CoA(4-) ⇌ (S)-3-hydroxybutanoyl-CoA(4-) in the intracellular. (S)-3-Hydroxybutanoyl-CoA hydro-lyase (EC 4.2.1.-, 4.2.1.116, 4.2.1.17, 4.2.1.55), encoded by CNI00240.
- H(+) + NADH(2-) + (6R)-5,10-methylenetetrahydrofolate ⇌ 5-methyltetrahydrofolate(2-) + NAD(+) in the intracellular. 5-methyltetrahydrofolate:NAD+ oxidoreductase (EC 1.5.1.20), encoded by CNA07390 or CNL04820.
- H2O + cis-aconitate(3-) ⇌ isocitrate(3-) in the intracellular. isocitrate hydro-lyase (cis-aconitate-forming) (EC 4.2.1.3), encoded by CND02620 or CNG01590 or CNM01770.
- CO(2) + 2-oxoglutarate + NADPH ⇌ NADP(+) + isocitrate(3-) in the intracellular. Isocitrate:NADP+ oxidoreductase (decarboxylating) (EC 1.1.1.42), encoded by CNB04090 or CNA04610 or CNJ02060.
- H(+) + malonyl-CoA(5-) + NADPH ⇌ CoA + 3-oxopropanoate + NADP(+) in the intracellular. 3-oxopropanoate:NADP+ oxidoreductase (CoA-malonylating) (EC 1.2.1.-, 1.2.1.18, 1.2.1.75), encoded by CND02030 or CNI01990.
- (6R)-5,10-methylenetetrahydrofolate + NADP(+) ⇌ (6R)-5,10-methenyltetrahydrofolate + NADPH in the intracellular. 5,10-methylenetetrahydrofolate:NADP+ oxidoreductase (EC 1.5.1.5), encoded by CNG00590 or CNF03710.
- H2O + (6R)-5,10-methenyltetrahydrofolate ⇌ H(+) + 10-formyltetrahydrofolate(2-) in the intracellular. 5,10-Methenyltetrahydrofolate 5-hydrolase (decyclizing) (EC 3.5.4.9, 6.3.4.3), encoded by CNG00590.
- ATP + formate + (6S)-5,6,7,8-tetrahydrofolate ⇌ 10-formyltetrahydrofolate(2-) + ADP + phosphate in the intracellular. Formate:tetrahydrofolate ligase (ADP-forming) (EC 3.5.4.9, 6.3.4.3), encoded by CNG00590 or CNA06790 or CNC04140.
- H2O + cis-aconitate(3-) ⇌ citrate in the intracellular. citrate hydro-lyase (cis-aconitate-forming) (EC 4.2.1.3, 4.2.1.4), encoded by CND02620 or CNG01590 or CNM01770.
- CoA + citrate + ATP ⇌ acetyl-CoA(4-) + oxaloacetate + ADP + phosphate in the intracellular. acetyl-CoA:oxaloacetate C-acetyltransferase [(pro-S)-carboxymethyl-forming, ADP-phosphorylating] (EC 2.3.3.8, 4.1.3.6), encoded by CNJ00800 or CNA00510.
- diphosphate(3-) + AMP + acetyl-CoA(4-) ⇌ CoA + acetate + ATP in the intracellular. Acetate:CoA ligase (AMP-forming) (EC 6.2.1.1), encoded by CNA07740.
- acetyl phosphate(2-) + ADP ⇌ acetate + ATP in the intracellular. ATP:acetate phosphotransferase (EC 2.7.2.1, 2.7.2.15), encoded by CNN01560.
- CoA + acetoacetyl-CoA(4-) ⇌ 2 acetyl-CoA(4-) in the intracellular. Acetyl-CoA:acetyl-CoA C-acetyltransferase (EC 2.3.1.16, 2.3.1.9), encoded by CNC05280.
- H(+) + malonyl-CoA(5-) + ADP + phosphate ⇌ acetyl-CoA(4-) + ATP + bicarbonate in the intracellular. Acetyl-CoA:carbon-dioxide ligase (ADP-forming) (EC 6.4.1.2), encoded by CNF02180.
- pyruvate + ATP + bicarbonate ⇌ H(+) + oxaloacetate + ADP + phosphate in the intracellular. Pyruvate:carbon-dioxide ligase (ADP-forming) (EC 6.4.1.1), encoded by CNF00650.
- H(+) + oxaloacetate + phosphate ⇌ CO(2) + H2O + phosphoenolpyruvate in the intracellular. phosphate:oxaloacetate carboxy-lyase (adding phosphate;phosphoenolpyruvate-forming) (EC 4.1.1.31), encoded by CNI03590.
- H(+) + CO(2) + reduced ferredoxin + acetyl-CoA(4-) ⇌ CoA + oxidized ferredoxin + pyruvate in the intracellular. pyruvate:ferredoxin 2-oxidoreductase (CoA-acetylating) (EC 1.2.7.-, 1.2.7.1), encoded by CND02450 or CND05840 or CNF04450 or CNL05600.
- 2 H(+) + CO(2) + 2 reduced ferredoxin + succinyl-CoA(5-) ⇌ CoA + 2 oxidized ferredoxin + 2-oxoglutarate in the intracellular. 2-oxoglutarate:ferredoxin oxidoreductase (decarboxylating) (EC 1.2.7.3), encoded by CNB00990 or CNB01730 or CND05840.
- H2O + pyruvate + ATP ⇌ 2 H(+) + AMP + phosphoenolpyruvate + phosphate in the intracellular. ATP:pyruvate,water phosphotransferase (EC 2.7.9.2), encoded by CNC03080.
- H2O + acryloyl-CoA(4-) ⇌ 3-hydroxypropanoyl-CoA(4-) in the intracellular. 3-Hydroxypropionyl-CoA hydro-lyase (EC 4.2.1.116, 4.2.1.17), encoded by CNI00240.

Genes: CNA07740, CNA07260, CNG02080, CNJ00800, CNA00510, CNC01700, CND02620, CNG01590, CNM01770, CNG03100, CNG03490, CNF00650, CNC03600, CNH00460, CNI02410, CNG04300, CNI00240, CNC05280, CNN01560, CNB04090, CNA04610, CNJ02060, CNF02180, CND02030, CNI01990, CNA07390, CNL04820, CNG00590, CNF03710, CNA06790, CNC04140, CND02450, CND05840, CNF04450, CNL05600, CNI03590, CNC03080, CNB00990, CNB01730, CNA03530, CNB00800, CNG03480, CNI03270

Subsystem: Carbon fixation pathways in prokaryotes